tRNA charging in Escherichia coli str. K-12 substr. MG1655
Subsystem of iJO1366 (benit005/ADI_pathway), a genome-scale metabolic model of Escherichia coli str. K-12 substr. MG1655. It holds 22 reactions and 24 genes.
The model file names no subsystems; reactions are grouped by the subsystem or pathway that their identifiers have in BiGG, VMH, KEGG or MetaCyc, so a group may be only a fragment of its pathway.

- L-Alanine + ATP + TRNA(Ala) => L-Alanyl-tRNA(Ala) + AMP + Diphosphate in the cytosol. Alanyl-tRNA synthetase (EC 6.1.1.7), encoded by alaS. MetaNetX MNXR95701.
- L-Asparagine + ATP + TRNA Asn => AMP + L-Asparaginyl-tRNA(Asn) + Diphosphate in the cytosol. Asparaginyl-tRNA synthetase (EC 6.1.1.22), encoded by asnS. KEGG R03648; MetaNetX MNXR96064.
- L-Aspartate + ATP + TRNA(Asp) => AMP + L-Aspartyl-tRNA(Asp) + Diphosphate in the cytosol. Aspartyl-tRNA synthetase (EC 6.1.1.12, 6.1.1.23), encoded by aspS. KEGG R05577; MetaNetX MNXR96101.
- ATP + L-Cysteine + TRNA(Cys) => AMP + L-Cysteinyl-tRNA(Cys) + Diphosphate in the cytosol. Cysteinyl-tRNA synthetase (EC 6.1.1.16, 6.1.1.15), encoded by cysS. KEGG R03650; MetaNetX MNXR97018.
- L-Arginine + ATP + TRNA(Arg) => AMP + L-Arginyl-tRNA(Arg) + Diphosphate in the cytosol. Arginyl-tRNA synthetase (EC 6.1.1.19), encoded by argS. KEGG R03646; MetaNetX MNXR95950.
- ATP + L-Glutamine + TRNA(Gln) => AMP + L-Glutaminyl-tRNA(Gln) + Diphosphate in the cytosol. Glutaminyl-tRNA synthetase (EC 6.1.1.18), encoded by glnS. KEGG R03652; MetaNetX MNXR100257.
- ATP + Glycine + TRNA(Gly) => AMP + Glycyl-tRNA(Gly) + Diphosphate in the cytosol. Glycyl-tRNA synthetase (EC 6.1.1.14), encoded by glyS and glyQ. KEGG R03654; MetaNetX MNXR100365.
- ATP + L-Histidine + TRNA(His) => AMP + L-Histidyl-tRNA(His) + Diphosphate in the cytosol. Histidyl-tRNA synthetase (EC 6.1.1.21), encoded by hisS. KEGG R03655; MetaNetX MNXR100643.
- ATP + L-Isoleucine + TRNA(Ile) => AMP + L-Isoleucyl-tRNA(Ile) + Diphosphate in the cytosol. Isoleucyl-tRNA synthetase (EC 6.1.1.5), encoded by ileS. KEGG R03656; MetaNetX MNXR100820.
- ATP + L-Leucine + TRNA(Leu) => AMP + L-Leucyl-tRNA(Leu) + Diphosphate in the cytosol. Leucyl-tRNA synthetase (EC 6.1.1.4), encoded by leuS. KEGG R03657; MetaNetX MNXR101053.
- ATP + L-Methionine + TRNA(Met) => AMP + L-Methionyl-tRNA (Met) + Diphosphate in the cytosol. Methionyl-tRNA synthetase (EC 6.1.1.10), encoded by metG. KEGG R03659; MetaNetX MNXR101488.
- 10-Formyltetrahydrofolate + L-Methionyl-tRNA (Met) => N-Formylmethionyl-tRNA + H+ + 5,6,7,8-Tetrahydrofolate in the cytosol. Methionyl-tRNA formyltransferase (EC 2.1.2.9), encoded by fmt. KEGG R03940; MetaNetX MNXR99604.
- ATP + L-Lysine + TRNA(Lys) => AMP + L-Lysine-tRNA (Lys) + Diphosphate in the cytosol. Lysyl-tRNA synthetase (EC 6.1.1.6), encoded by lysU or lysS. KEGG R03658; MetaNetX MNXR101264.
- ATP + L-Phenylalanine + TRNA(Phe) => AMP + L-Phenylalanyl-tRNA(Phe) + Diphosphate in the cytosol. Phenylalanyl-tRNA synthetase (EC 6.1.1.20), encoded by pheT and pheS. KEGG R03660; MetaNetX MNXR102634.
- ATP + L-Proline + TRNA(Pro) => AMP + Diphosphate + L-Prolyl-tRNA(Pro) in the cytosol. Prolyl-tRNA synthetase (EC 6.1.1.15), encoded by proS. KEGG R03661; MetaNetX MNXR103208.
- ATP + L-Serine + TRNA(Ser) => AMP + Diphosphate + L-Seryl-tRNA(Ser) in the cytosol. Seryl-tRNA synthetase (EC 6.1.1.11), encoded by serS. KEGG R03662; MetaNetX MNXR104350.
- ATP + L-Serine + TRNA(SeCys) => AMP + Diphosphate + L-Seryl-tRNA(Sec) in the cytosol. Seryl-tRNA synthetase (selenocystein) (EC 6.1.1.11), encoded by serS. MetaNetX MNXR104309.
- Selenophosphate + L-Seryl-tRNA(Sec) => H+ + Phosphate + L-Selenocysteinyl-tRNA(Sec) in the cytosol. Selenocysteine synthase (EC 2.9.1.1), encoded by selA. KEGG R08219; MetaNetX MNXR104314.
- ATP + L-Threonine + TRNA(Thr) => AMP + Diphosphate + L-Threonyl-tRNA(Thr) in the cytosol. Threonyl-tRNA synthetase (EC 6.1.1.3), encoded by thrS. KEGG R03663; MetaNetX MNXR104848.
- ATP + TRNA(Trp) + L-Tryptophan => AMP + Diphosphate + L-Tryptophanyl-tRNA(Trp) in the cytosol. Tryptophanyl-tRNA synthetase (EC 6.1.1.2), encoded by trpS. KEGG R03664; MetaNetX MNXR104948.
- ATP + TRNA(Tyr) + L-Tyrosine => AMP + Diphosphate + L-Tyrosyl-tRNA(Tyr) in the cytosol. Tyrosyl-tRNA synthetase (EC 6.1.1.1), encoded by tyrS. KEGG R02918; MetaNetX MNXR105001.
- ATP + TRNA(Val) + L-Valine => AMP + Diphosphate + L-Valyl-tRNA(Val) in the cytosol. Valyl-tRNA synthetase (EC 6.1.1.9), encoded by valS. KEGG R03665; MetaNetX MNXR105186.